A KEGG organism pathway
Organism: Bifidobacterium animalis subsp. lactis Bi-07 (Prokaryotes > Bacteria > Actinomycetota > Bifidobacterium)
Projected from a reference pathway through KEGG orthologs, so not all of it need apply to this organism.

## Reactions
  Ammonia => L-Glutamine. ATP + L-Glutamate + Ammonia <=> ADP + Orthophosphate + L-Glutamine (R00253, EC 6.3.1.2). Catalysed by glutamine synthetase: W91_0725, W91_1249.
  L-Glutamate <=> Ammonia. L-Glutamate + NADP+ + H2O <=> 2-Oxoglutarate + Ammonia + NADPH + H+ (R00248, EC 1.4.1.13, 1.4.1.4). Catalysed by glutamate dehydrogenase (NADP+): W91_0010; glutamate synthase (NADPH) large chain: W91_0915; glutamate synthase (NADPH) small chain: W91_0914.
  L-Glutamine => L-Glutamate. 2 L-Glutamate + NADP+ <=> L-Glutamine + 2-Oxoglutarate + NADPH + H+ (R00114, EC 1.4.1.13). Catalysed by glutamate synthase (NADPH) large chain: W91_0915; glutamate synthase (NADPH) small chain: W91_0914.
  CO2 => HCO3-. HCO3- + H+ <=> CO2 + H2O (R10092, EC 4.2.1.1). Catalysed by carbonic anhydrase: W91_0055.

The pathway described above: Nitrogen metabolism - Bifidobacterium animalis subsp. lactis Bi-07
KEGG pathway bls00910
Class: Metabolism > Energy metabolism
